Path2Models BMID000000142101: Reactions with no subsystem
Organism: Chlamydia psittaci 01DC11
10 reactions and 15 genes.

reaction | equation | compartment | EC | gene rule | PMID
succinate:acceptor oxidoreductase | AH2 + fumarate(2-) <-> succinate(2-) + an oxidized electron acceptor | intracellular | 1.3.99.1 | CPS0A_1048 or CPS0A_1049 or CPS0A_1050 | -
3-methyl-2-oxobutanoate:[dihydrolipoyllysine-residue (2-methylpropanoyl)transferase] lipoyllysine 2-oxidoreductase (decarboxylating, acceptor-2-methylpropanoylating) | H(+) + 3-methyl-2-oxobutanoate + Enzyme N6-(lipoyl)lysine <-> CO(2) + [Dihydrolipoyllysine-residue (2-methylpropanoyl)transferase] S-(2-methylpropanoyl)dihydrolipoyllysine | intracellular | 1.2.4.4 | CPS0A_0363 | -
(S)-3-Methyl-2-oxopentanoate:[dihydrolipoyllysine-residue (2-methylpropanoyl)transferase] lipoyllysine 2-oxidoreductase (decarboxylating, acceptor-2-methylpropanoylating) | H(+) + (S)-3-methyl-2-oxovalerate + Enzyme N6-(lipoyl)lysine <-> CO(2) + [Dihydrolipoyllysine-residue (2-methylpropanoyl)transferase] S-(2-methylbutanoyl)dihydrolipoyllysine | intracellular | 1.2.4.4 | CPS0A_0363 | -
4-methyl-2-oxopentanoate:[dihydrolipoyllysine-residue (2-methylpropanoyl)transferase] lipoyllysine 2-oxidoreductase (decarboxylating, acceptor-2-methylpropanoylating) | H(+) + 4-methyl-2-oxopentanoate + Enzyme N6-(lipoyl)lysine <-> CO(2) + [Dihydrolipoyllysine-residue (2-methylpropanoyl)transferase] S-(3-methylbutanoyl)dihydrolipoyllysine | intracellular | 1.2.4.4 | CPS0A_0363 | -
pyruvate:NAD+ 2-oxidoreductase (CoA-acetylating) | CoA + pyruvate + NAD(+) <-> NADH(2-) + CO(2) + acetyl-CoA(4-) | intracellular | 1.2.1.-, 1.2.1.51, 1.2.4.1, 1.8.1.4, 2.3.1.12 | CPS0A_0523 or CPS0A_0524 or CPS0A_0525 or CPS0A_1012 | -
Acetyl-CoA:carbon-dioxide ligase (ADP-forming) | acetyl-CoA(4-) + Carboxybiotin-carboxyl-carrier protein <-> malonyl-CoA(5-) + Holo-[carboxylase] | intracellular | 6.4.1.2 | CPS0A_0381 or CPS0A_0418 or CPS0A_0605 or CPS0A_0606 | -
biotin-carboxyl-carrier-protein:carbon-dioxide ligase (ADP-forming) | ATP + bicarbonate + Holo-[carboxylase] <-> Carboxybiotin-carboxyl-carrier protein + ADP + phosphate | intracellular | 6.3.4.14 | CPS0A_0606 or CPS0A_0381 or CPS0A_0418 or CPS0A_0605 | -
2-Oxoglutarate dehydrogenase complex | CoA + 2-oxoglutarate + NAD(+) <-> NADH(2-) + CO(2) + succinyl-CoA(5-) | intracellular | 1.2.1.52, 1.2.4.2, 1.8.1.4, 2.3.1.61 | CPS0A_0250 or CPS0A_0462 or CPS0A_0463 or CPS0A_1012 | -
2-oxoglutarate:[dihydrolipoyllysine-residue succinyltransferase]-lipoyllysine 2-oxidoreductase (decarboxylating, acceptor-succinylating) | 2 H(+) + 2-oxoglutarate + Enzyme N6-(lipoyl)lysine <-> CO(2) + [Dihydrolipoyllysine-residue succinyltransferase] S-succinyldihydrolipoyllysine | intracellular | 1.2.4.2 | CPS0A_0250 or CPS0A_0462 or CPS0A_0463 or CPS0A_1012 | -
BIOMASS_REACTION | glycine + L-tyrosine zwitterion + L-aspartate(1-) + L-lysinium(1+) + L-threonine zwitterion + L-isoleucine zwitterion + L-leucine zwitterion + L-valine zwitterion + L-argininium(1+) + L-asparagine zwitterion + glutamate(1-) + L-glutamine zwitterion + L-proline + L-histidine zwitterion + L-alanine zwitterion + L-serine + L-cysteine zwitterion + L-methionine zwitterion + L-phenylalanine + L-tryptophan zwitterion + AMP + GMP(3-) + CMP + UMP(2-) + dAMP + dGMP(2-) + dCMP(2-) + dTMP + glycogen + ATP -> ADP + phosphate + biomass | biomass | - | - | -

Genes: CPS0A_1048, CPS0A_1049, CPS0A_1050, CPS0A_0606, CPS0A_0381, CPS0A_0418, CPS0A_0605, CPS0A_0363, CPS0A_0523, CPS0A_0524, CPS0A_0525, CPS0A_1012, CPS0A_0250, CPS0A_0462, CPS0A_0463